De Novo Triacylglycerol Biosynthesis TG(21:0/a-21:0/i-18:0) (SMP0109663, PW110706)

Organism: Bos taurus
Category: Metabolite Pathway / Metabolic
Propagated by homology from SMP0035628

Reactions
1. NADH + Dihydroxyacetone phosphate + Hydrogen Ion => NAD + Glycerol 3-phosphate; catalysed by Glycerol-3-phosphate dehydrogenase [NAD(+)], cytoplasmic (GPD1)
2. Heneicosanoyl-CoA + Glycerol 3-phosphate => Coenzyme A + LPA(21:0/0:0); catalysed by Dihydroxyacetone phosphate acyltransferase (GNPAT)
3. Transport: LPA(21:0/0:0) [Mitochondrial Outer Membrane] => LPA(21:0/0:0) [Endoplasmic Reticulum Membrane]
4. Anteisoheneicosanoyl-CoA + LPA(21:0/0:0) => Coenzyme A + PA(21:0/a-21:0); catalysed by 1-acyl-sn-glycerol-3-phosphate acyltransferase alpha (AGPAT1)
5. PA(21:0/a-21:0) + Water => DG(21:0/a-21:0/0:0) + Phosphate; catalysed by Lipin 1 (LPIN1)
6. Isooctadecanoyl-CoA + DG(21:0/a-21:0/0:0) => Coenzyme A + TG(21:0/a-21:0/i-18:0); catalysed by Diacylglycerol O-acyltransferase 1 (DGAT1)

Linked pathways
Glycolysis via Dihydroxyacetone phosphate

Proteins
Glycerol-3-phosphate dehydrogenase [NAD(+)], cytoplasmic (GPD1, Q5EA88); Dihydroxyacetone phosphate acyltransferase (GNPAT, A4IF87); Lipin 1 (LPIN1, E1BPE8); Diacylglycerol O-acyltransferase 1 (DGAT1, Q8MK44); 1-acyl-sn-glycerol-3-phosphate acyltransferase alpha (AGPAT1, Q95JH2)

Metabolites
Anteisoheneicosanoyl-CoA; Coenzyme A; DG(21:0/a-21:0/0:0); Dihydroxyacetone phosphate; Glycerol 3-phosphate; Heneicosanoyl-CoA; Hydrogen Ion; Isooctadecanoyl-CoA; LPA(21:0/0:0); NAD; NADH; PA(21:0/a-21:0); Phosphate; TG(21:0/a-21:0/i-18:0); Water

Description
A triglyceride (TG, triacylglycerol, TAG, or triacylglyceride) is an ester derived from glycerol and three fatty acids. Triglycerides are the main constituents of body fat in humans and other animals, as well as vegetable fat. They are also present in the blood to enable the bidirectional transference of adipose fat and blood glucose from the liver, and are a major component of human skin oils (Wikipedia). De novo biosynthesis of triglycerides is also known as the phosphatidic acid pathway, and it is mainly associated with the liver and adipose tissue. All membrane-localized enzymes are coloured dark green in the image. First, dihydroxyacetone phosphate (or glycerone phosphate) from glycolysis is used by the cytosolic enzyme glycerol-3-phosphate dehydrogenase [NAD(+)] to synthesize sn-glycerol 3-phosphate. Second, the mitochondrial outer membrane enzyme glycerol-3-phosphate acyltransferase esterifies an acyl-group to the sn-1 position of sn-glycerol 3-phosphate to form 1-acyl-sn-glycerol 3-phosphate (lysophosphatidic acid or LPA). The next three steps are localized to the endoplasmic reticulum membrane. The enzyme 1-acyl-sn-glycerol-3-phosphate acyltransferase converts LPA into phosphatidic acid (1,2-diacyl-sn-glycerol 3-phosphate) by esterifying an acyl-group to the sn-2 position of the glycerol backbone. Next, magnesium-dependent phosphatidate phosphatase catalyzes the conversion of phosphatidic acid into diacylglycerol. Last, the enzyme diacylglycerol O-acyltransferase synthesizes triacylglycerol from diacylglycerol and a fatty acyl-CoA.

References
PMID 8944226, PMID 16305752, PMID 11860120, PMID 19393038, PMID 11827942, PMID 12077321